One subsystem of AUG15_reduced_model_CF_ZeLa_P6_Bio144 (LewisLabUCSD/iCHO3K), a genome-scale metabolic model of an organism or community that the file does not name: 21 reactions and 49 genes.

1. Delta-1-Piperideine-6-carboxylate dehydrogenase
   h2o + NAD+ + 2,3,4,5-tetrahydropyridine-2-carboxylate <=> 2 H+ + NADH + l 2 aminoadipate 6 semialdehyde c6h11no3  (cytosol)
   Genes: Aldh7a1

2. AAPSAS
   H+ + h2o + 2,3,4,5-tetrahydropyridine-2-carboxylate <=> l 2 aminoadipate 6 semialdehyde c6h11no3  (cytosol)
   Genes: Aldh7a1

3. L-2-Aminoadipate-6-semialdehyde:NAD+ 6-oxidoreductase Lysine degradation EC:1.2.1.31
   h2o + NAD+ + l 2 aminoadipate 6 semialdehyde c6h11no3 <=> 2 H+ + NADH + l 2 aminoadipate c6h10no4  (cytosol)
   Genes: Aldh7a1

4. L-2-aminoadipate shuttle (cytosol/mitochondria)
   2-oxoglutarate [mitochondrion] + l 2 aminoadipate c6h10no4 [cytosol] <=> 2-oxoglutarate [cytosol] + l 2 aminoadipate c6h10no4 [mitochondrion]
   Genes: Slc25a21

5. 2-aminoadipate transaminase, EC 2.6.1.39
   2-oxoglutarate + l 2 aminoadipate c6h10no4 <=> l-glutamate(1-) + 2 oxoadipate c6h6o5  (mitochondrion)
   Genes: Aadat

6. 2-Oxoadipate:lipoamde 2-oxidoreductase(decarboxylating and acceptor-succinylating) (mitochondria), EC 1.2.1.52, 1.2.4.2, 1.8.1.4
   CoA + NAD+ + 2 oxoadipate c6h6o5 => NADH + co2 + glutaryl coenzyme a  (mitochondrion)
   Genes: (Ogdh and Dlst and Dld) or (Ogdhl and Dlst and Dld) or (Dhtkd1 and Dlst and Dld)

7. N6-(L-1,3-Dicarboxypropyl)-L-lysine:NAD+ oxidoreductase; N6-(L-1,3-Dicarboxypropyl)-L-lysine:NAD+ oxidoreductase (L-glutamate-forming) Lysine degradation EC:1.5.1.9
   h2o + NAD+ + l-saccharopinate(1-) <=> H+ + l-glutamate(1-) + NADH + l 2 aminoadipate 6 semialdehyde c6h11no3  (mitochondrion)
   Genes: Sccpdh or Aass

8. L-aminoadipate-semialdehyde dehydrogenase (NADH), mitochondrial, EC 1.2.1.31
   h2o + NAD+ + l 2 aminoadipate 6 semialdehyde c6h11no3 => 2 H+ + NADH + l 2 aminoadipate c6h10no4  (mitochondrion)
   Genes: Aldh7a1

9. 4-Trimethylammoniobutanoate,2-oxoglutarate:oxygen oxidoreductase (3-hydroxylating), EC 1.14.11.1
   o2 + 2-oxoglutarate + 4-trimethylammoniobutanoate => co2 + succinate + l-carnitine  (cytosol)
   Genes: Bbox1

10. Protein Lysine, 2-Oxoglutarate:Oxygen Oxidoreductase (5-Hydroxylating)
   H+ + o2 + 2-oxoglutarate + peptidyl-l-lysine => h2o + co2 + succinate + 5-Hydroxylysine  (cytosol)
   Genes: Plod1 or Plod3 or Plod2 or Cercam

11. hydroxylysine kinase, EC 2.7.1.81
   gtp c10h12n5o14p3 + 5-Hydroxylysine => gdp c10h12n5o11p2 + 5-phosphonooxy-l-lysine  (cytosol)
   Genes: Hykk

12. 5-phosphonooxy-L-lysine phosphate-lyase, EC 4, 4.2.3.134
   h2o + 5-phosphonooxy-l-lysine => ammonium + phosphate + l 2 aminoadipate 6 semialdehyde c6h11no3  (cytosol)
   Genes: Phykpl

13. trimethyllysine dioxygenase, EC 1.14.11.8
   o2 + 2-oxoglutarate + n6,n6,n6-trimethyl-l-lysine => co2 + succinate + 3-hydroxy-n6,n6,n6-trimethyl-l-lysine  (cytosol)
   Genes: Tmlhe

14. glycine hydroxymethyltransferase, EC 4.1.2.-
   H+ + 3-hydroxy-n6,n6,n6-trimethyl-l-lysine => glycine + 4-trimethylammoniobutanal  (cytosol)
   Genes: Shmt1

15. 4-trimethylaminobutyraldehyde dehydrogenase, EC 1.2.1.47
   h2o + NAD+ + 4-trimethylammoniobutanal => 2 H+ + NADH + 4-trimethylammoniobutanoate  (cytosol)
   Genes: Aldh9a1

16. HMR 6975
   s-adenosyl-l-methionine + peptidyl-l-lysine => s-adenosyl-l-homocysteine + protein n6-methyl-l-lysine  (cytosol)
   Genes: Kmt2e or Kmt2c or Setd1a or Suv39h1 or Dot1l or Kmt2b or Nsd2 or Kmt5b or Ash1l or Kmt2a or Kmt5c or Setdb2 or Setd1b or Setdb1 or Setd7 or Nsd3 or Suv39h2 or Nsd1 or Kmt2d or Ehmt1 or Setd2 or Kmt5a or Smyd3 or Ehmt2

17. S-Adenosyl-L-Methionine:Cytochrome-C-L-Lysine N6-Methyltransferase
   s-adenosyl-l-methionine + protein n6-methyl-l-lysine => s-adenosyl-l-homocysteine + protein n6,n6-dimethyl-l-lysine  (cytosol)
   Genes: Kmt2e or Kmt2c or Setd1a or Suv39h1 or Dot1l or Kmt2b or Nsd2 or Kmt5b or Ash1l or Kmt2a or Kmt5c or Setdb2 or Setd1b or Setdb1 or Setd7 or Nsd3 or Suv39h2 or Nsd1 or Kmt2d or Ehmt1 or Setd2 or Kmt5a or Smyd3 or Ehmt2

18. S-Adenosyl-L-Methionine:Cytochrome-C-L-Lysine N6-Methyltransferase
   s-adenosyl-l-methionine + protein n6,n6-dimethyl-l-lysine => s-adenosyl-l-homocysteine + protein n6,n6,n6-trimethyl-l-lysine  (cytosol)
   Genes: Kmt2e or Kmt2c or Setd1a or Suv39h1 or Dot1l or Kmt2b or Nsd2 or Kmt5b or Ash1l or Kmt2a or Kmt5c or Setdb2 or Setd1b or Setdb1 or Setd7 or Nsd3 or Suv39h2 or Nsd1 or Kmt2d or Ehmt1 or Setd2 or Kmt5a or Smyd3 or Ehmt2

19. Signal Peptidase I
   h2o + protein n6,n6,n6-trimethyl-l-lysine => H+ + n6,n6,n6-trimethyl-l-lysine  (cytosol)
   Genes: Spcs1 or Spcs2 or LOC100766720 or Sec11a or Sec11c

20. saccharopine dehydrogenase (NADP, L-lysine forming), mitochondrial, EC 1.5.1.8
   H+ + 2-oxoglutarate + NADPH + l-lysinium(1+) => h2o + NADP+ + l-saccharopinate(1-)  (mitochondrion)
   Genes: Aass

21. saccharopine dehydrogenase (NAD, L-glutamate forming), mitochondrial, EC 1.5.1.10, 1.5.1.9
   h2o + NADP+ + l-saccharopinate(1-) => H+ + l-glutamate(1-) + NADPH + l 2 aminoadipate 6 semialdehyde c6h11no3  (mitochondrion)
   Genes: Sccpdh or Aass

Subsystem: LYSINE METABOLISM